Recon 2.2 (macsbio/efmviz): Nucleotide interconversion (part 2 of 2)
Organism: an organism or community that the file does not name
270 reactions and 116 genes.

126. adenylyl-sulfate kinase, EC 2.7.1.25
   5'-adenylyl sulfate(2-) => 3'-phosphonato-5'-adenylyl sulfate(4-)  (cytoplasm)
   Genes: HGNC:8603 or HGNC:8604

127. 3,5-bisphosphate nucleotidase (paps), EC 3.1.3.7
   3'-phosphonato-5'-adenylyl sulfate(4-) => 5'-adenylyl sulfate(2-)  (cytoplasm)
   Genes: HGNC:1096

128. thymidine kinase (ATP:thymidine), EC 2.7.1.145, 2.7.1.21
   thymidine =>  (cytoplasm)
   Genes: HGNC:11830 or HGNC:11831

129. thymidylate synthase, EC 2.1.1.45
   (6R)-5,10-methylenetetrahydrofolate(2-) => dihydrofolate(2-)  (cytoplasm)
   Genes: HGNC:12441

130. thioredoxin reductase (NADPH), EC 1.8.1.9
   thioredoxin disulfide => thioredoxin  (mitochondrion)
   Genes: HGNC:18155 or HGNC:20667

131. UMP kinase, EC 2.7.4.14, 2.7.4.22, 2.7.4.4
   =>
   Genes: HGNC:18170

132. UMP kinase (CTP), EC 2.7.4.14
   =>
   Genes: HGNC:18170

133. UMP kinase (CTP),nuclear, EC 2.7.4.14
   =>
   Genes: HGNC:18170

134. UMP kinase (UTP), EC 2.7.4.14
   =>
   Genes: HGNC:18170

135. UMP kinase (UTP),nuclear, EC 2.7.4.14
   =>
   Genes: HGNC:18170

136. UMP kinase (GTP), EC 2.7.4.14
   =>
   Genes: HGNC:18170

137. UMP kinase (GTP),nuclear, EC 2.7.4.14
   =>
   Genes: HGNC:18170

138. UMP kinase (dATP), EC 2.7.4.14
   =>
   Genes: HGNC:18170

139. UMP kinase (dATP),nuclear, EC 2.7.4.14
   =>
   Genes: HGNC:18170

140. UMP kinase (dCTP), EC 2.7.4.14
   =>
   Genes: HGNC:18170

141. UMP kinase (dCTP),nuclear, EC 2.7.4.14
   =>
   Genes: HGNC:18170

142. UMP kinase (dGTP), EC 2.7.4.14
   =>
   Genes: HGNC:18170

143. UMP kinase (dGTP),nuclear, EC 2.7.4.14
   =>
   Genes: HGNC:18170

144. UMP kinase (mitochondrial, ATP), EC 2.7.4.14, 2.7.4.22, 2.7.4.4
   =>

145. UMP kinase, nuclear, EC 2.7.4.14
   =>
   Genes: HGNC:18170

146. uridylate kinase (dUMP), mitochondrial, EC 2.7.4.13, 2.7.4.4, 2.7.4.9
   =>
   Genes: HGNC:3061

147. ATP:AMP phosphotransferase Purine metabolism EC:2.7.4.11
   =>
   Genes: HGNC:20091 or HGNC:361 or HGNC:362 or HGNC:363 or HGNC:365

148. Xanthine:NAD+ oxidoreductase Purine metabolism EC:1.17.1.4
   hypoxanthine => 9H-xanthine  (cytoplasm)
   Genes: HGNC:12805

149. Hypoxanthine:oxygen oxidoreductase Purine metabolism EC:1.17.3.2
   hypoxanthine => 9H-xanthine  (cytoplasm)
   Genes: HGNC:12805

150. adenylate kinase, EC 2.7.4.3
   =>
   Genes: HGNC:20091 or HGNC:361 or HGNC:362 or HGNC:365

151. adenylate kinase, mitochondrial, EC 2.7.4.3
   =>
   Genes: HGNC:362 or HGNC:363

152. adentylate kinase (GTP), EC 2.7.4.10, 2.7.4.4
   =>
   Genes: HGNC:365

153. adentylate kinase (GTP), EC 2.7.4.10, 2.7.4.4
   =>
   Genes: HGNC:17376

154. adenylate kinase (d form), EC 2.7.4.3
   =>
   Genes: HGNC:365
   Note: NOTES: Inorganic triphosphate can also act as donor  This form was added for Staph based on KEGG evidence (SAB)

155. cytidylate kinase (CMP), EC 2.7.4.14, 2.7.4.25
   =>
   Genes: HGNC:18170

156. cytidylate kinase (CMP,dGTP), EC 2.7.4.14
   =>
   Genes: HGNC:18170

157. cytidylate kinase (CMP,dGTP),nuclear, EC 2.7.4.14
   =>
   Genes: HGNC:18170

158. cytidylate kinase (dCMP,dGTP), EC 2.7.4.14
   =>
   Genes: HGNC:18170

159. cytidylate kinase (dCMP,dGTP),nuclear, EC 2.7.4.14
   =>
   Genes: HGNC:18170

160. cytidylate kinase (dCMP,dCTP), EC 2.7.4.14
   =>
   Genes: HGNC:18170

161. cytidylate kinase (dCMP,dCTP),nuclear, EC 2.7.4.14
   =>
   Genes: HGNC:18170

162. cytidylate kinase (dCMP,dATP), EC 2.7.4.14
   =>
   Genes: HGNC:18170

163. cytidylate kinase (dCMP,dATP),nuclear, EC 2.7.4.14
   =>
   Genes: HGNC:18170

164. cytidylate kinase (dCMP,UTP), EC 2.7.4.14
   =>
   Genes: HGNC:18170

165. cytidylate kinase (dCMP,CTP),nuclear, EC 2.7.4.14
   =>
   Genes: HGNC:18170

166. cytidylate kinase (CMP),mitochondrial, EC 2.7.4.14, 2.7.4.25
   =>
   Genes: HGNC:27015
   Note: NOTES: No evidence in the mitochondrion

167. cytidylate kinase (CMP),nuclear, EC 2.7.4.14
   =>
   Genes: HGNC:18170

168. cytidylate kinase (dCMP), EC 2.7.4.13, 2.7.4.14, 2.7.4.25
   =>
   Genes: HGNC:18170

169. cytidylate kinase (dCMP),nuclear, EC 2.7.4.14
   =>
   Genes: HGNC:18170

170. cytidylate kinase (CMP)(GTP)
   =>
   Genes: HGNC:365 or HGNC:365 or HGNC:18170 or HGNC:27015

171. cytidylate kinase (dCMP,CTP),nuclear, EC 2.7.4.14
   =>
   Genes: HGNC:18170

172. cytidylate kinase (dCMP)(GTP)
   =>
   Genes: HGNC:365 or HGNC:365 or HGNC:18170 or HGNC:27015

173. cytidylate kinase (dCMP,GTP),nuclear, EC 2.7.4.14
   =>
   Genes: HGNC:18170

174. cytidylate kinase (dCMP), EC 2.7.4.14
   =>
   Genes: HGNC:18170

175. cytidylate kinase (CMP),nuclear, EC 2.7.4.14
   =>
   Genes: HGNC:18170

176. cytidylate kinase (CMP,CTP), EC 2.7.4.14
   =>
   Genes: HGNC:18170

177. cytidylate kinase (CMP,CTP),nuclear, EC 2.7.4.14
   =>
   Genes: HGNC:18170

178. cytidylate kinase (CMP,UTP), EC 2.7.4.14
   =>
   Genes: HGNC:18170

179. cytidylate kinase (CMP,UTP),nuclear, EC 2.7.4.14
   =>
   Genes: HGNC:18170

180. cytidylate kinase (CMP,dATP), EC 2.7.4.14
   =>
   Genes: HGNC:18170

181. cytidylate kinase (CMP,dATP),nuclear, EC 2.7.4.14
   =>
   Genes: HGNC:18170

182. cytidylate kinase (CMP,dCTP), EC 2.7.4.14
   =>
   Genes: HGNC:18170

183. cytidylate kinase (CMP,dCTP),nuclear, EC 2.7.4.14
   =>
   Genes: HGNC:18170

184. Deoxycytidine kinase, nuclear (ATP), EC 2.7.1.74
   => 2'-deoxycytidine  (nucleus)
   Genes: HGNC:2704
   Note: NOTES: IT (2.7.1.74)

185. Deoxycytidine kinase, nuclear (ATP), EC 2.7.1.74
   2'-deoxycytidine =>  (nucleus)
   Genes: HGNC:2704
   Note: NOTES: IT (2.7.1.74)

186. Deoxycytidine kinase, nuclear (UTP), EC 2.7.1.74
   2'-deoxycytidine =>  (nucleus)
   Genes: HGNC:2704
   Note: NOTES: IT (2.7.1.74)

187. deoxycytidine deaminase, nuclear, EC 3.5.4.14
   2'-deoxycytidine => 2'-deoxyuridine  (nucleus)
   Genes: HGNC:13203

188. Deoxycytidine kinase, nuclear (UTP), EC 2.7.1.74
   => 2'-deoxycytidine  (nucleus)
   Genes: HGNC:2704
   Note: NOTES: IT (2.7.1.74)

189. deoxyguanylate kinase (dGMP:ATP), EC 2.7.4.12, 2.7.4.13, 2.7.4.8
   =>
   Genes: HGNC:4693

190. deoxyguanylate kinase (dGMP:dATP) (mitochondrial), EC 2.7.4.8
   =>
   Note: NOTES: Added EC- JLR IT

191. guanylate kinase (GMP:ATP), EC 2.7.4.8
   =>
   Genes: HGNC:4693

192. guanylate kinase (GMP:ATP), mitochondrial, EC 2.7.4.8
   =>
   Genes: HGNC:4693
   Note: NOTES: it. No evidence in the mitochondrion

193. nucleoside-diphosphate kinase (ATP:GDP), EC 2.7.4.6
   =>
   Genes: HGNC:20461 or HGNC:20567 or (HGNC:7849 and HGNC:7850) or HGNC:7851

194. nucleoside-diphosphate kinase (ATP:GDP), mitochondrial, EC 2.7.4.6
   =>
   Genes: HGNC:20567 or HGNC:7852
   Note: NOTES: Many nucleoside diphosphates (eight described) can act as acceptors. While many ribo- and deoxyribonucleoside triphosphates can act as donors, only ATP is chosen as a donor to minimize the number of total reactions.

195. nucleoside-diphosphate kinase (ATP:GDP), nuclear, EC 2.7.4.6
   =>
   Genes: HGNC:7849 and HGNC:7850
   Note: NOTES: Many nucleoside diphosphates (eight described) can act as acceptors. While many ribo- and deoxyribonucleoside triphosphates can act as donors, only ATP is chosen as a donor to minimize the number of total reactions.

196. nucleoside-diphosphate kinase (ATP:UDP), EC 2.7.4.6
   =>
   Genes: HGNC:20461 or HGNC:20567 or (HGNC:7849 and HGNC:7850) or HGNC:7851

197. nucleoside-diphosphate kinase (ATP:UDP), mitochondrial, EC 2.7.4.6
   =>
   Genes: HGNC:7852
   Note: NOTES: Many nucleoside diphosphates (eight described) can act as acceptors. While many ribo- and deoxyribonucleoside triphosphates can act as donors, only ATP is chosen as a donor to minimize the number of total reactions.

198. nucleoside-diphosphate kinase (ATP:UDP), nuclear, EC 2.7.4.6
   =>
   Genes: HGNC:7849 and HGNC:7850
   Note: NOTES: Many nucleoside diphosphates (eight described) can act as acceptors. While many ribo- and deoxyribonucleoside triphosphates can act as donors, only ATP is chosen as a donor to minimize the number of total reactions.

199. nucleoside-diphosphate kinase (ATP:CDP), EC 2.7.4.6
   =>
   Genes: HGNC:20461 or HGNC:20567 or (HGNC:7849 and HGNC:7850) or HGNC:7851

200. nucleoside-diphosphate kinase (ATP:CDP), mitochondrial, EC 2.7.4.6
   =>
   Genes: HGNC:20567 or HGNC:7852
   Note: NOTES: Many nucleoside diphosphates (eight described) can act as acceptors. While many ribo- and deoxyribonucleoside triphosphates can act as donors, only ATP is chosen as a donor to minimize the number of total reactions.

201. nucleoside-diphosphate kinase (ATP:CDP),nuclear, EC 2.7.4.6
   =>
   Genes: HGNC:7849 and HGNC:7850
   Note: NOTES: Many nucleoside diphosphates (eight described) can act as acceptors. While many ribo- and deoxyribonucleoside triphosphates can act as donors, only ATP is chosen as a donor to minimize the number of total reactions.. Presence in the nucleus

202. nucleoside-diphosphate kinase (ATP:dTDP), EC 2.7.4.6
   =>
   Genes: HGNC:20461 or HGNC:20567 or (HGNC:7849 and HGNC:7850) or HGNC:7851

203. nucleoside-diphosphate kinase (ATP:dTDP), nuclear, EC 2.7.4.6
   =>
   Genes: HGNC:7849 and HGNC:7850
   Note: NOTES: Many nucleoside diphosphates (eight described) can act as acceptors. While many ribo- and deoxyribonucleoside triphosphates can act as donors, only ATP is chosen as a donor to minimize the number of total reactions.. Presence in the nucleus

204. Nucleoside-diphosphate kinase (ATP:dGDP), EC 2.7.4.6
   =>
   Genes: HGNC:20461 or HGNC:20567 or (HGNC:7849 and HGNC:7850) or HGNC:7851

205. nucleoside-diphosphate kinase (ATP:dGDP), nuclear, EC 2.7.4.6
   =>
   Genes: HGNC:7849 and HGNC:7850
   Note: NOTES: Many nucleoside diphosphates (eight described) can act as acceptors. While many ribo- and deoxyribonucleoside triphosphates can act as donors, only ATP is chosen as a donor to minimize the number of total reactions.. Presence in the nucleus

206. Nucleoside-diphosphate kinase (ATP:dUDP), EC 2.7.4.6
   =>
   Genes: HGNC:20461 or HGNC:20567 or (HGNC:7849 and HGNC:7850) or HGNC:7851

207. nucleoside-diphosphate kinase (ATP:dUDP), mitochondrial, EC 2.7.4.6
   =>
   Genes: HGNC:20567 or HGNC:7852
   Note: NOTES: Many nucleoside diphosphates (eight described) can act as acceptors. While many ribo- and deoxyribonucleoside triphosphates can act as donors, only ATP is chosen as a donor to minimize the number of total reactions.

208. nucleoside-diphosphate kinase (ATP:dUDP), nuclear, EC 2.7.4.6
   =>
   Genes: HGNC:7849 and HGNC:7850
   Note: NOTES: Many nucleoside diphosphates (eight described) can act as acceptors. While many ribo- and deoxyribonucleoside triphosphates can act as donors, only ATP is chosen as a donor to minimize the number of total reactions.. Presence in the nucleus

209. nucleoside-diphosphate kinase (ATP:dCDP), EC 2.7.4.6
   =>
   Genes: HGNC:20461 or HGNC:20567 or (HGNC:7849 and HGNC:7850) or HGNC:7851

210. nucleoside-diphosphate kinase (ATP:dCDP), nuclear, EC 2.7.4.6
   =>
   Genes: HGNC:7849 and HGNC:7850
   Note: NOTES: Many nucleoside diphosphates (eight described) can act as acceptors. While many ribo- and deoxyribonucleoside triphosphates can act as donors, only ATP is chosen as a donor to minimize the number of total reactions.. Presence in the nucleus

211. Nucleoside-diphosphate kinase (ATP:dADP), EC 2.7.4.6
   =>
   Genes: HGNC:20461 or HGNC:20567 or (HGNC:7849 and HGNC:7850) or HGNC:7851

212. nucleoside-diphosphate kinase (ATP:dADP), nuclear, EC 2.7.4.6
   =>
   Genes: HGNC:7849 and HGNC:7850
   Note: NOTES: Many nucleoside diphosphates (eight described) can act as acceptors. While many ribo- and deoxyribonucleoside triphosphates can act as donors, only ATP is chosen as a donor to minimize the number of total reactions.. Presence in the nucleus

213. UMP kinase, EC 2.7.4.14, 2.7.4.22, 2.7.4.4
   =>
   Genes: HGNC:18170

214. UMP kinase (CTP), EC 2.7.4.14
   =>
   Genes: HGNC:18170

215. UMP kinase (CTP),nuclear, EC 2.7.4.14
   =>
   Genes: HGNC:18170

216. UMP kinase (UTP), EC 2.7.4.14
   =>
   Genes: HGNC:18170

217. UMP kinase (UTP),nuclear, EC 2.7.4.14
   =>
   Genes: HGNC:18170

218. UMP kinase (GTP), EC 2.7.4.14
   =>
   Genes: HGNC:18170

219. UMP kinase (GTP),nuclear, EC 2.7.4.14
   =>
   Genes: HGNC:18170

220. UMP kinase (dATP), EC 2.7.4.14
   =>
   Genes: HGNC:18170

221. UMP kinase (dATP),nuclear, EC 2.7.4.14
   =>
   Genes: HGNC:18170

222. UMP kinase (dCTP), EC 2.7.4.14
   =>
   Genes: HGNC:18170

223. UMP kinase (dCTP),nuclear, EC 2.7.4.14
   =>
   Genes: HGNC:18170

224. UMP kinase (dGTP), EC 2.7.4.14
   =>
   Genes: HGNC:18170

225. UMP kinase (dGTP),nuclear, EC 2.7.4.14
   =>
   Genes: HGNC:18170

226. UMP kinase (mitochondrial, ATP), EC 2.7.4.14, 2.7.4.22, 2.7.4.4
   =>

227. UMP kinase, nuclear, EC 2.7.4.14
   =>
   Genes: HGNC:18170

228. uridylate kinase (dUMP), mitochondrial, EC 2.7.4.13, 2.7.4.4, 2.7.4.9
   =>
   Genes: HGNC:3061

229. ATP:AMP phosphotransferase Purine metabolism EC:2.7.4.11
   =>
   Genes: HGNC:20091 or HGNC:361 or HGNC:362 or HGNC:363 or HGNC:365

230. dUTP:uridine 5-phosphotransferase Pyrimidine metabolism EC:2.7.1.48
   => uridine  (cytoplasm)
   Genes: HGNC:12562 or HGNC:14859 or HGNC:15938

231. dUTP:uridine 5-phosphotransferase Pyrimidine metabolism EC:2.7.1.48
   uridine =>  (cytoplasm)
   Genes: HGNC:12562 or HGNC:14859 or HGNC:15938

232. deoxyuridine kinase (ATP:Deoxyuridine), EC 2.7.1.21
   2'-deoxyuridine =>  (cytoplasm)
   Genes: HGNC:11830 or HGNC:11831

233. deoxyuridine phosphorylase, EC 2.4.2.1, 2.4.2.2, 2.4.2.3
   2'-deoxyuridine => 2-deoxy-D-ribofuranose 1-phosphate(2-) + uracil  (cytoplasm)
   Genes: HGNC:23061 or HGNC:7892

234. deoxyuridine phosphorylase, EC 2.4.2.1, 2.4.2.2, 2.4.2.3
   2-deoxy-D-ribofuranose 1-phosphate(2-) + uracil => 2'-deoxyuridine  (cytoplasm)
   Genes: HGNC:23061 or HGNC:7892

235. nucleoside-diphosphate kinase (ATP:dIDP), EC 2.7.4.6
   2'-deoxyinosine-5'-diphosphate => dITP(4-)  (cytoplasm)
   Genes: HGNC:20461 or HGNC:20567 or (HGNC:7849 and HGNC:7850) or HGNC:7851
   Note: NOTES: Many nucleoside diphosphates (eight described) can act as acceptors. While many ribo- and deoxyribonucleoside triphosphates can act as donors, only ATP is chosen as a donor to minimize the number of total reactions.

236. Nucleoside triphosphate pyrophosphorylase (ditp), EC 3.6.1.19
   dITP(4-) => 2'-deoxy-5'-inosinic acid  (cytoplasm)
   Genes: HGNC:6176

237. 5-nucleotidase (dIMP), EC 3.1.3.5
   2'-deoxy-5'-inosinic acid => 2'-deoxyinosine  (cytoplasm)
   Genes: HGNC:17144 or HGNC:8918
   Note: NOTES: Wide specificity for 5'-nucleotides Also see EC 3.1.3.31

238. nucleoside-diphosphate kinase (ATP:dIDP), EC 2.7.4.6
   dITP(4-) => 2'-deoxyinosine-5'-diphosphate  (cytoplasm)
   Genes: HGNC:20461 or HGNC:20567 or (HGNC:7849 and HGNC:7850) or HGNC:7851
   Note: NOTES: Many nucleoside diphosphates (eight described) can act as acceptors. While many ribo- and deoxyribonucleoside triphosphates can act as donors, only ATP is chosen as a donor to minimize the number of total reactions.

239. nucleoside-diphosphate kinase (ATP:dIDP), mitochondrial, EC 2.7.4.6
   2'-deoxyinosine-5'-diphosphate => dITP(4-)  (mitochondrion)
   Genes: HGNC:7852
   Note: NOTES: Many nucleoside diphosphates (eight described) can act as acceptors. While many ribo- and deoxyribonucleoside triphosphates can act as donors, only ATP is chosen as a donor to minimize the number of total reactions.

240. nucleoside-diphosphate kinase (ATP:dIDP), mitochondrial, EC 2.7.4.6
   dITP(4-) => 2'-deoxyinosine-5'-diphosphate  (mitochondrion)
   Genes: HGNC:7852
   Note: NOTES: Many nucleoside diphosphates (eight described) can act as acceptors. While many ribo- and deoxyribonucleoside triphosphates can act as donors, only ATP is chosen as a donor to minimize the number of total reactions.

241. nucleoside-diphosphate kinase (ATP:dIDP), nuclear, EC 2.7.4.6
   2'-deoxyinosine-5'-diphosphate => dITP(4-)  (nucleus)
   Genes: HGNC:7849 and HGNC:7850
   Note: NOTES: Many nucleoside diphosphates (eight described) can act as acceptors. While many ribo- and deoxyribonucleoside triphosphates can act as donors, only ATP is chosen as a donor to minimize the number of total reactions. . Presence in the nucleus

242. nucleoside-diphosphate kinase (ATP:dIDP), nuclear, EC 2.7.4.6
   dITP(4-) => 2'-deoxyinosine-5'-diphosphate  (nucleus)
   Genes: HGNC:7849 and HGNC:7850
   Note: NOTES: Many nucleoside diphosphates (eight described) can act as acceptors. While many ribo- and deoxyribonucleoside triphosphates can act as donors, only ATP is chosen as a donor to minimize the number of total reactions. . Presence in the nucleus

243. nucleoside-diphosphate kinase (ATP:IDP), EC 2.7.4.6
   IDP(3-) => ITP(3-)  (cytoplasm)
   Genes: HGNC:20461 or HGNC:20567 or (HGNC:7849 and HGNC:7850) or HGNC:7851

244. Nucleoside triphosphate pyrophosphorylase (itp), EC 3.6.1.19
   ITP(3-) => IMP(2-)  (cytoplasm)
   Genes: HGNC:6176
   Note: NOTES: JLR; IT

245. nucleoside-diphosphate kinase (ATP:IDP), EC 2.7.4.6
   ITP(3-) => IDP(3-)  (cytoplasm)
   Genes: HGNC:20461 or HGNC:20567 or (HGNC:7849 and HGNC:7850) or HGNC:7851

246. nucleoside-diphosphate kinase (ATP:IDP), mitochondrial, EC 2.7.4.6
   IDP(3-) => ITP(3-)  (mitochondrion)
   Genes: HGNC:7852

247. nucleoside-diphosphate kinase (ATP:IDP), mitochondrial, EC 2.7.4.6
   ITP(3-) => IDP(3-)  (mitochondrion)
   Genes: HGNC:7852

248. nucleoside-diphosphate kinase (ATP:IDP), nuclear, EC 2.7.4.6
   IDP(3-) => ITP(3-)  (nucleus)
   Genes: HGNC:7849 and HGNC:7850

249. nucleoside-diphosphate kinase (ATP:IDP), nuclear, EC 2.7.4.6
   ITP(3-) => IDP(3-)  (nucleus)
   Genes: HGNC:7849 and HGNC:7850

250. ribonucleoside-diphosphate reductase (ADP), EC 1.7.14.1
   thioredoxin => thioredoxin disulfide  (cytoplasm)
   Genes: (HGNC:10451 and HGNC:10452) or HGNC:17296

251. thioredoxin reductase (NADPH), EC 1.8.1.9
   thioredoxin disulfide => thioredoxin  (cytoplasm)
   Genes: HGNC:12437

252. ribonucleoside-diphosphate reductase (GDP), EC 1.7.14.1
   thioredoxin => thioredoxin disulfide  (cytoplasm)
   Genes: (HGNC:10451 and HGNC:10452) or HGNC:17296

253. 2-Deoxyadenosine 5-diphosphate:oxidized-thioredoxin 2-oxidoreductase Purine metabolism EC:1.17.4.1
   thioredoxin disulfide => thioredoxin  (cytoplasm)
   Genes: HGNC:10451 and HGNC:10452 and HGNC:17296

254. ribonucleoside-diphosphate reductase (CDP), EC 1.7.14.1
   thioredoxin => thioredoxin disulfide  (cytoplasm)
   Genes: (HGNC:10451 and HGNC:10452) or HGNC:17296

255. 2-Deoxyadenosine 5-diphosphate:oxidized-thioredoxin 2-oxidoreductase Purine metabolism EC:1.17.4.1
   thioredoxin disulfide => thioredoxin  (cytoplasm)
   Genes: HGNC:10451 and HGNC:10452 and HGNC:17296

256. ribonucleoside-diphosphate reductase (UDP), EC 1.7.14.1
   thioredoxin => thioredoxin disulfide  (cytoplasm)
   Genes: (HGNC:10451 and HGNC:10452) or HGNC:17296

257. 2-Deoxyadenosine 5-diphosphate:oxidized-thioredoxin 2-oxidoreductase Purine metabolism EC:1.17.4.1
   thioredoxin disulfide => thioredoxin  (cytoplasm)
   Genes: HGNC:10451 and HGNC:10452 and HGNC:17296

258. 2-Deoxyadenosine 5-diphosphate:oxidized-thioredoxin 2-oxidoreductase Purine metabolism EC:1.17.4.1
   thioredoxin => thioredoxin disulfide  (cytoplasm)
   Genes: HGNC:10451 and HGNC:10452 and HGNC:17296

259. 2-Deoxyadenosine 5-diphosphate:oxidized-thioredoxin 2-oxidoreductase Purine metabolism EC:1.17.4.1
   thioredoxin disulfide => thioredoxin  (cytoplasm)
   Genes: HGNC:10451 and HGNC:10452 and HGNC:17296

260. 2-Deoxyadenosine 5-diphosphate:oxidized-thioredoxin 2-oxidoreductase Purine metabolism EC:1.17.4.1
   thioredoxin => thioredoxin disulfide  (cytoplasm)
   Genes: HGNC:10451 and HGNC:10452 and HGNC:17296

261. 2-Deoxyadenosine 5-diphosphate:oxidized-thioredoxin 2-oxidoreductase Purine metabolism EC:1.17.4.1
   thioredoxin => thioredoxin disulfide  (cytoplasm)
   Genes: HGNC:10451 and HGNC:10452 and HGNC:17296

Boundary reactions, mitochondrion, leaves the system: adenosine; cytidine; 2'-deoxycytidine; guanosine.

Boundary reactions, cytoplasm, leaves the system: 2'-deoxyadenosine; 2'-deoxyguanosine; cytidine.

Boundary reactions, mitochondrion, enters the system: 2'-deoxycytidine.

Boundary reactions, cytoplasm, enters the system: cytidine.